Lactobacillus agilis strain UMNLA6 (Tjmoutinho/Lactobacillus): Drug metabolism - cytochrome P450
Organism: Ligilactobacillus agilis
3 reactions and 3 genes.
The model file names no subsystems; reactions are grouped by the subsystem or pathway that their identifiers have in BiGG, VMH, KEGG or MetaCyc, so a group may be only a fragment of its pathway.

- NAD + 4-Hydroxy-5-phenyltetrahydro-1,3-oxazin-2-one <-> NADH + H+ + 5-Phenyl-1,3-oxazinane-2,4-dione in the cytosol. 4-hydroxy-5-phenyltetrahydro-1,3-oxazin-2-one:NAD+ oxidoreductase (EC 1.1.1.1), encoded by 1601_._7_._peg_._1336 or 1601_._7_._peg_._1425 or 1601_._7_._peg_._192.
- NADH + H+ + Aldophosphamide <-> NAD + Alcophosphamide in the cytosol. alcophosphamide:NAD+ oxidoreductase (EC 1.1.1.1), encoded by 1601_._7_._peg_._1336 or 1601_._7_._peg_._1425 or 1601_._7_._peg_._192.
- NAD + 2-Phenyl-1,3-propanediol monocarbamate <-> NADH + H+ + 3-Carbamoyl-2-phenylpropionaldehyde in the cytosol. 2-phenyl-1,3-propanediol monocarbamate:NAD+ oxidoreductase (EC 1.1.1.1), encoded by 1601_._7_._peg_._1336 or 1601_._7_._peg_._1425 or 1601_._7_._peg_._192.

Genes: 1601_._7_._peg_._1336, 1601_._7_._peg_._1425, 1601_._7_._peg_._192